Campylobacter_jejuni_subsp._jejuni_NCTC_11168_SEED_model (dengxiao01/model_contorl): TCA cycle
Organism: Campylobacter jejuni subsp. jejuni NCTC 11168 = ATCC 700819
4 reactions and 7 genes.
The model file names no subsystems; reactions are grouped by the subsystem or pathway that their identifiers have in BiGG, VMH, KEGG or MetaCyc, so a group may be only a fragment of its pathway.

reaction | equation | compartment | EC | gene rule | PMID
mnxr102391c3 | H(+) + ADP + oxaloacetate + phosphate ⇌ pyruvate + ATP + hydrogencarbonate | cytoplasm | 6.4.1.1 | peg.863 or peg.965 | -
mnxr154367c3 | cis-aconitate + H2O ⇌ citrate | cytoplasm | 4.2.1.3, 4.2.1.4 | peg.774 | -
mnxr188596c3 | succinyl-CoA + CO2 + a reduced ferredoxin [iron-sulfur] cluster ⇌ an oxidized ferredoxin [iron-sulfur] cluster + 2-oxoglutarate + CoA | cytoplasm | 1.2.7.3 | peg.497 and peg.498 and peg.499 and peg.500 | -
mnxr191427c3 | cis-aconitate + H2O ⇌ isocitrate(3-) | cytoplasm | 4.2.1.3 | peg.774 | -

Genes: peg.863, peg.965, peg.774, peg.497, peg.498, peg.499, peg.500